Organism: Mus musculus
Category: Metabolic

Summary:
A triglyceride (TG, triacylglycerol, TAG, or triacylglyceride) is an ester derived from glycerol and three fatty acids. Triglycerides are the main constituents of body fat in humans and other animals, as well as vegetable fat. They are also present in the blood to enable the bidirectional transference of adipose fat and blood glucose from the liver, and are a major component of human skin oils (Wikipedia). De novo biosynthesis of triglycerides is also known as the phosphatidic acid pathway, and it is mainly associated with the liver and adipose tissue. All membrane-localized enzymes are coloured dark green in the image. First, dihydroxyacetone phosphate (or glycerone phosphate) from glycolysis is used by the cytosolic enzyme glycerol-3-phosphate dehydrogenase [NAD(+)] to synthesize sn-glycerol 3-phosphate. Second, the mitochondrial outer membrane enzyme glycerol-3-phosphate acyltransferase esterifies an acyl-group to the sn-1 position of sn-glycerol 3-phosphate to form 1-acyl-sn-glycerol 3-phosphate (lysophosphatidic acid or LPA). The next three steps are localized to the endoplasmic reticulum membrane. The enzyme 1-acyl-sn-glycerol-3-phosphate acyltransferase converts LPA into phosphatidic acid (1,2-diacyl-sn-glycerol 3-phosphate) by esterifying an acyl-group to the sn-2 position of the glycerol backbone. Next, magnesium-dependent phosphatidate phosphatase catalyzes the conversion of phosphatidic acid into diacylglycerol. Last, the enzyme diacylglycerol O-acyltransferase synthesizes triacylglycerol from diacylglycerol and a fatty acyl-CoA.

Proteins:
Diacylglycerol O-acyltransferase 1 (Dgat1, Q9Z2A7); Glycerol-3-phosphate acyltransferase 1, mitochondrial (Gpam, Q61586); Phosphatidate phosphatase LPIN1 (Lpin1, Q91ZP3); 1-acyl-sn-glycerol-3-phosphate acyltransferase beta (Agpat2, Q8K3K7); Glycerol-3-phosphate dehydrogenase [NAD(+)], cytoplasmic (Gpd1, P13707)

Metabolites:
Anteisopentacosanoyl-CoA; Coenzyme A; DG(19:0/19:0/0:0); Dihydroxyacetone phosphate; Glycerol 3-phosphate; Hydrogen Ion; LPA(19:0/0:0); NAD; NADH; Nonadecanoyl-CoA; PA(19:0/19:0); Phosphate; TG(19:0/19:0/a-25:0); Water

Reactions:
1. NADH + Dihydroxyacetone phosphate + Hydrogen Ion => NAD + Glycerol 3-phosphate; catalysed by Glycerol-3-phosphate dehydrogenase [NAD(+)], cytoplasmic (Gpd1)
2. Nonadecanoyl-CoA + Glycerol 3-phosphate => Coenzyme A + LPA(19:0/0:0); catalysed by Glycerol-3-phosphate acyltransferase 1, mitochondrial (Gpam)
3. Transport: LPA(19:0/0:0) [Mitochondrial Outer Membrane] => LPA(19:0/0:0) [Endoplasmic Reticulum Membrane]
4. Nonadecanoyl-CoA + LPA(19:0/0:0) => Coenzyme A + PA(19:0/19:0); catalysed by 1-acyl-sn-glycerol-3-phosphate acyltransferase beta (Agpat2)
5. PA(19:0/19:0) + Water => DG(19:0/19:0/0:0) + Phosphate; catalysed by Phosphatidate phosphatase LPIN1 (Lpin1)
6. DG(19:0/19:0/0:0) + Anteisopentacosanoyl-CoA => Coenzyme A + TG(19:0/19:0/a-25:0); catalysed by Diacylglycerol O-acyltransferase 1 (Dgat1)

Linked pathways:
Glycolysis via Dihydroxyacetone phosphate

Pathway: De Novo Triacylglycerol Biosynthesis TG(19:0/19:0/a-25:0) (SMP0101614, PW102654)